Terpenoid backbone biosynthesis - Pseudonocardia sp. EC080625-04
KEGG pathway psee00900
Organism: Pseudonocardia sp. EC080625-04 (Prokaryotes > Bacteria > Actinomycetota > Pseudonocardia)
Projected from a reference pathway through KEGG orthologs, so not all of it need apply to this organism.
Class: Metabolism > Metabolism of terpenoids and polyketides

[C5 isoprenoid biosynthesis, non-mevalonate pathway (module M00096, complete in this genome)]
(1) D-Glyceraldehyde 3-phosphate + Pyruvate <=> 1-Deoxy-D-xylulose 5-phosphate. Pyruvate + D-Glyceraldehyde 3-phosphate <=> 1-Deoxy-D-xylulose 5-phosphate + CO2 (R05636, EC 2.2.1.7). Catalysed by 1-deoxy-D-xylulose-5-phosphate synthase: FRP1_15080.
(2) 1-Deoxy-D-xylulose 5-phosphate => 2-C-Methyl-D-erythritol 4-phosphate. 2-C-Methyl-D-erythritol 4-phosphate + NADP+ <=> 1-Deoxy-D-xylulose 5-phosphate + NADPH + H+ (R05688, EC 1.1.1.267). Catalysed by 1-deoxy-D-xylulose-5-phosphate reductoisomerase: FRP1_18605.
(3) 2-C-Methyl-D-erythritol 4-phosphate => 4-(Cytidine 5'-diphospho)-2-C-methyl-D-erythritol. 2-C-Methyl-D-erythritol 4-phosphate + CTP <=> 4-(Cytidine 5'-diphospho)-2-C-methyl-D-erythritol + Diphosphate (R05633, EC 2.7.7.60). Catalysed by 2-C-methyl-D-erythritol 4-phosphate cytidylyltransferase: FRP1_28070.
(4) 4-(Cytidine 5'-diphospho)-2-C-methyl-D-erythritol => 2-Phospho-4-(cytidine 5'-diphospho)-2-C-methyl-D-erythritol. 4-(Cytidine 5'-diphospho)-2-C-methyl-D-erythritol + ATP <=> 2-Phospho-4-(cytidine 5'-diphospho)-2-C-methyl-D-erythritol + ADP (R05634, EC 2.7.1.148). Catalysed by 4-diphosphocytidyl-2-C-methyl-D-erythritol kinase: FRP1_22780.
(5) 2-Phospho-4-(cytidine 5'-diphospho)-2-C-methyl-D-erythritol => 2-C-Methyl-D-erythritol 2,4-cyclodiphosphate. 2-Phospho-4-(cytidine 5'-diphospho)-2-C-methyl-D-erythritol <=> 2-C-Methyl-D-erythritol 2,4-cyclodiphosphate + CMP (R05637, EC 4.6.1.12). Catalysed by 2-C-methyl-D-erythritol 2,4-cyclodiphosphate synthase: FRP1_28075.
(6) 2-C-Methyl-D-erythritol 2,4-cyclodiphosphate => 1-Hydroxy-2-methyl-2-butenyl 4-diphosphate. 2-C-Methyl-D-erythritol 2,4-cyclodiphosphate + 2 Reduced ferredoxin <=> 1-Hydroxy-2-methyl-2-butenyl 4-diphosphate + H2O + 2 Oxidized ferredoxin (R08689, EC 1.17.7.1). Catalysed by (E)-4-hydroxy-3-methylbut-2-enyl-diphosphate synthase: FRP1_18590. Alternatively: 1-Hydroxy-2-methyl-2-butenyl 4-diphosphate + H2O + Oxidized flavodoxin <=> 2-C-Methyl-D-erythritol 2,4-cyclodiphosphate + Reduced flavodoxin (R10859, EC 1.17.7.3). Catalysed by (E)-4-hydroxy-3-methylbut-2-enyl-diphosphate synthase: FRP1_18590.
(7) 1-Hydroxy-2-methyl-2-butenyl 4-diphosphate => Isopentenyl diphosphate. 1-Hydroxy-2-methyl-2-butenyl 4-diphosphate + 2 Reduced ferredoxin + 2 H+ <=> Isopentenyl diphosphate + 2 Oxidized ferredoxin + H2O (R05884, EC 1.17.7.4). Catalysed by 4-hydroxy-3-methylbut-2-en-1-yl diphosphate reductase: FRP1_22315.
(8) Isopentenyl diphosphate <=> Dimethylallyl diphosphate (R01123, EC 5.3.3.2). Catalysed by isopentenyl-diphosphate Delta-isomerase: FRP1_19285.

[C10-C20 isoprenoid biosynthesis, bacteria (module M00364, complete in this genome)]
(1) Dimethylallyl diphosphate + Isopentenyl diphosphate => Geranyl diphosphate. Dimethylallyl diphosphate + Isopentenyl diphosphate <=> Diphosphate + Geranyl diphosphate (R01658, EC 2.5.1.1). Catalysed by geranylgeranyl diphosphate synthase, type I: FRP1_10375, FRP1_15660.
(2) Geranyl diphosphate + Isopentenyl diphosphate => trans,trans-Farnesyl diphosphate. Geranyl diphosphate + Isopentenyl diphosphate <=> Diphosphate + trans,trans-Farnesyl diphosphate (R02003, EC 2.5.1.10). Catalysed by geranylgeranyl diphosphate synthase, type I: FRP1_10375, FRP1_15660.
(3) trans,trans-Farnesyl diphosphate + Isopentenyl diphosphate => Geranylgeranyl diphosphate. trans,trans-Farnesyl diphosphate + Isopentenyl diphosphate <=> Diphosphate + Geranylgeranyl diphosphate (R02061, EC 2.5.1.29). Catalysed by geranylgeranyl diphosphate synthase, type I: FRP1_10375, FRP1_15660.

[Further reactions]
* Acetyl-CoA <=> Acetoacetyl-CoA. 2 Acetyl-CoA <=> CoA + Acetoacetyl-CoA (R00238, EC 2.3.1.9). Catalysed by acetyl-CoA C-acetyltransferase: FRP1_03495, FRP1_25745, FRP1_27670, FRP1_23375, FRP1_22455, FRP1_27890.
* Geranyl diphosphate + Isopentenyl diphosphate => 2-cis,6-trans-Farnesyl diphosphate. Geranyl diphosphate + Isopentenyl diphosphate <=> 2-cis,6-trans-Farnesyl diphosphate + Diphosphate (R08528, EC 2.5.1.68). Catalysed by short-chain Z-isoprenyl diphosphate synthase: FRP1_22395.
* 1-Hydroxy-2-methyl-2-butenyl 4-diphosphate => Dimethylallyl diphosphate. Dimethylallyl diphosphate + 2 Oxidized ferredoxin + H2O <=> 1-Hydroxy-2-methyl-2-butenyl 4-diphosphate + 2 Reduced ferredoxin + 2 H+ (R08210, EC 1.17.7.4). Catalysed by 4-hydroxy-3-methylbut-2-en-1-yl diphosphate reductase: FRP1_22315.
* trans,trans-Farnesyl diphosphate => di-trans,poly-cis-Undecaprenyl diphosphate. trans,trans-Farnesyl diphosphate + 8 Isopentenyl diphosphate <=> di-trans,poly-cis-Undecaprenyl diphosphate + 8 Diphosphate (R06447, EC 2.5.1.31). Catalysed by undecaprenyl diphosphate synthase: FRP1_06170.

[Modules complete in this genome]
* C10-C20 isoprenoid biosynthesis, bacteria (M00364)
* C10-C20 isoprenoid biosynthesis, archaea (M00365)
* C5 isoprenoid biosynthesis, non-mevalonate pathway (M00096)
